new_model_add_4 (marichards/methanococcus): Methane metabolism
Organism: an organism or community that the file does not name
10 reactions and 23 genes.
The model file names no subsystems; reactions are grouped by the subsystem or pathway that their identifiers have in BiGG, VMH, KEGG or MetaCyc, so a group may be only a fragment of its pathway.

- Sulfite + Phosphoenolpyruvate => 2R-Phosphosulfolactate in the cytosol. (2R)-O-phospho-3-sulfolactate sulfo-lyase (EC 4.4.1.19), encoded by fig|267377.1.peg.273.
- D-fructose-1_6-bisphosphate <=> Glycerone-phosphate + Glyceraldehyde3-phosphate in the cytosol. D-Fructose-1,6-bisphosphate D-glyceraldehyde-3-phosphate-lyase (EC 4.1.2.13), encoded by fig|267377.1.peg.293.
- H2O + D-fructose-1_6-bisphosphate => H + Phosphate + D-fructose-6-phosphate in the cytosol. D-Fructose-1,6-bisphosphate 1-phosphohydrolase (EC 3.1.3.11), encoded by fig|267377.1.peg.317.
- H2O + 5_10-Methenyltetrahydromethanopterin <=> H + 5-Formyl-H4MPT in the cytosol. 5,10-Methenyltetrahydromethanopterin 10-hydrolase (decyclizing) (EC 3.5.4.27), encoded by fig|267377.1.peg.1191.
- Methanofuran + 5-Formyl-H4MPT <=> H + H4MPT + Formylmethanofuran in the cytosol. Formylmethanofuran:5,6,7,8-tetrahydromethanopterin (EC 2.3.1.101), encoded by fig|267377.1.peg.1609.
- 5-Methyl-H4MPT [cytosol] + CoM [cytosol] + 2 Na [cytosol] <=> Methyl_CoM [cytosol] + H4MPT [cytosol] + 2 Na [extracellular space]. 5-Methyl-5,6,7,8-tetrahydromethanopterin:2-mercaptoethanesulfonate (EC 2.1.1.86), encoded by fig|267377.1.peg.1565 or (fig|267377.1.peg.1564 or fig|267377.1.peg.1565) or fig|267377.1.peg.1567 or fig|267377.1.peg.1563 or fig|267377.1.peg.1562 or fig|267377.1.peg.1566 or fig|267377.1.peg.1560 or fig|267377.1.peg.1561.
- Methyl_CoM + HTP <=> CoM-S-S-CoB + EX_Methane in the cytosol. 2-(Methylthio)ethanesulfonate:N-(7-thioheptanoyl)-3-O- (EC 2.8.4.1), encoded by fig|267377.1.peg.1555 or fig|267377.1.peg.1559 or fig|267377.1.peg.1558.
- H2O + NAD + CH33NO => NADH + O2 + CH33N in the cytosol. rxn03899 (EC 1.14.13.148, 1.14.13.8), encoded by unknown gene.
- H2 + Coenzyme_F420 <=> Reduced_coenzyme_F420 in the cytosol. Hydrogen:(acceptor) oxidoreductase (EC 1.12.98.1), encoded by fig|267377.1.peg.820 or fig|267377.1.peg.1385 or fig|267377.1.peg.817 or fig|267377.1.peg.818 or fig|267377.1.peg.1384 or fig|267377.1.peg.1382.
- Reduced_coenzyme_F420 + 5_10-Methylenetetrahydromethanopterin => 5-Methyl-H4MPT + Coenzyme_F420 in the cytosol. 5,10-Methylenetetrahydromethanopterin:coenzyme-F420 oxidoreductase (EC 1.5.98.2, 1.5.99.11), encoded by fig|267377.1.peg.58.